SRR9222463.asm1 (Gibbons-Lab/2021_microbiome_course_data): Transport, extracellular
Organism: an organism or community that the file does not name
55 reactions and 42 genes.
The model file names no subsystems; reactions are grouped by the subsystem or pathway that their identifiers have in BiGG, VMH, KEGG or MetaCyc, so a group may be only a fragment of its pathway.

reaction | equation | compartment | EC | gene rule | PMID
L arabinitol transport via passive diffusion | L Arabinitol [extracellular space] ⇌ L Arabinitol [cytosol] | several | - | - | -
Acetaldehyde reversible transport | Acetaldehyde [extracellular space] ⇌ Acetaldehyde [cytosol] | several | - | none (spontaneous) | -
N-acetyl-D-mannosamine transport via PTS | N-Acetyl-D-mannosamine [extracellular space] + Phosphoenolpyruvate [cytosol] → N-Acetyl-D-mannosamine 6-phosphate [cytosol] + Pyruvate [cytosol] | several | - | k79_126_31 or (k79_123_3 and k79_123_4) | -
N-acetylneuraminate proton symport | N-Acetylneuraminate [extracellular space] + H+ [extracellular space] → N-Acetylneuraminate [cytosol] + H+ [cytosol] | several | - | k79_62_42 | -
L alanine reversible transport via proton symport | L-Alanine [extracellular space] + H+ [extracellular space] → L-Alanine [cytosol] + H+ [cytosol] | several | - | k79_153_45 or k79_96_73 | -
Alanine-Sodium symporter | L-Alanine [extracellular space] + Sodium [extracellular space] → L-Alanine [cytosol] + Sodium [cytosol] | several | - | k79_153_45 or k79_160_24 or k79_169_2 or k79_171_48 or k79_96_73 | -
L-asparagine transport in via sodium symport | L-Asparagine [extracellular space] + Sodium [extracellular space] → L-Asparagine [cytosol] + Sodium [cytosol] | several | - | k79_160_24 or k79_169_2 or k79_171_48 | -
Benzoate transport (diffusion) | Benzoate [extracellular space] ⇌ Benzoate [cytosol] | several | - | none (spontaneous) | -
CAATPS | ATP [cytosol] + 2 Calcium [cytosol] + H2O [cytosol] → ADP [cytosol] + 2 Calcium [extracellular space] + H+ [extracellular space] + Phosphate [cytosol] | several | - | k79_153_63 | -
CO2 transporter via diffusion | CO2 [extracellular space] ⇌ CO2 [cytosol] | several | - | none (spontaneous) | -
L cysteine reversible transport via proton symport | L-Cysteine [extracellular space] + H+ [extracellular space] → L-Cysteine [cytosol] + H+ [cytosol] | several | - | k79_104_70 | -
Cytidine transport in via sodium symport | Cytidine [extracellular space] + Sodium [extracellular space] → Cytidine [cytosol] + Sodium [cytosol] | several | - | k79_171_21 | -
Deoxyadenosine transport in via proton symport | Deoxyadenosine [extracellular space] + H+ [extracellular space] → Deoxyadenosine [cytosol] + H+ [cytosol] | several | - | k79_171_21 | -
Deoxycytidine transport in via proton symport | Deoxycytidine [extracellular space] + H+ [extracellular space] → Deoxycytidine [cytosol] + H+ [cytosol] | several | - | k79_171_21 | -
Deoxyguanosine transport in via proton symport | Deoxyguanosine [extracellular space] + H+ [extracellular space] → Deoxyguanosine [cytosol] + H+ [cytosol] | several | - | k79_171_21 | -
Deoxyinosine transport in via proton symport | Deoxyinosine [extracellular space] + H+ [extracellular space] → Deoxyinosine [cytosol] + H+ [cytosol] | several | - | k79_171_21 | -
Deoxyribose transport via ABC system | ATP [cytosol] + Deoxyribose [extracellular space] + H2O [cytosol] → ADP [cytosol] + Deoxyribose [cytosol] + H+ [cytosol] + Phosphate [cytosol] | several | - | k79_127_31 | -
Deoxyuridine transport in via proton symport | Deoxyuridine [extracellular space] + H+ [extracellular space] → Deoxyuridine [cytosol] + H+ [cytosol] | several | - | k79_171_21 | -
Ethanolamine transport via diffusion  extracellular | Ethanolamine [extracellular space] ⇌ Ethanolamine [cytosol] | several | - | k79_96_52 | -
Iron  II  transport | Fe2+ [extracellular space] → Fe2+ [cytosol] | several | - | k79_104_65 or k79_126_25 or k79_13_21 or k79_13_22 or k79_13_23 or k79_171_7 or k79_21_42 | -
Transport of N-Formimidoyl-L-Glutamate | N-Formimidoyl-L-glutamate [cytosol] ⇌ N-Formimidoyl-L-glutamate [extracellular space] | several | - | - | -
Formate transport via diffusion | Formate [cytosol] → Formate [extracellular space] | several | - | k79_160_6 | -
Fructose transport via PEP:Pyr PTS (f6p generating) | D-Fructose [extracellular space] + Phosphoenolpyruvate [cytosol] → D-Fructose 6-phosphate [cytosol] + Pyruvate [cytosol] | several | - | k79_27_44 or k79_57_31 or (k79_120_6 and k79_153_3) or (k79_153_2 and k79_153_3) or (k79_153_2 and k79_153_4) or (k79_153_2 and k79_153_3 and k79_153_4) | -
Fumarate transport via proton symport (2 H) | Fumarate [extracellular space] + 2 H+ [extracellular space] → Fumarate [cytosol] + 2 H+ [cytosol] | several | - | k79_104_70 | -
Glycolate transport via diffusion | Glycolate [extracellular space] ⇌ Glycolate [cytosol] | several | - | - | -
Glycine reversible transport via proton symport | Glycine [extracellular space] + H+ [extracellular space] → Glycine [cytosol] + H+ [cytosol] | several | - | k79_153_45 or k79_96_73 | -
Glycine transport via sodium symport | Glycine [extracellular space] + Sodium [extracellular space] → Glycine [cytosol] + Sodium [cytosol] | several | - | k79_160_24 or k79_169_2 or k79_171_48 or k79_96_73 | -
Guanine transport | Guanine [extracellular space] ⇌ Guanine [cytosol] | several | - | k79_164_68 | -
Guanine reversible transport via proton symport | Guanine [extracellular space] + H+ [extracellular space] → Guanine [cytosol] + H+ [cytosol] | several | - | k79_92_32 | -
H2O transport via diffusion | H2O [extracellular space] ⇌ H2O [cytosol] | several | - | none (spontaneous) | -
Hypoxanthine reversible transport via proton symport | H+ [extracellular space] + Hypoxanthine [extracellular space] → H+ [cytosol] + Hypoxanthine [cytosol] | several | - | k79_92_32 | -
Potassium reversible transport  via proton symport | H+ [extracellular space] + Potassium [extracellular space] → H+ [cytosol] + Potassium [cytosol] | several | - | k79_75_93 or (k79_101_3 and k79_75_93) | -
Maltotetraose transport via ABC system | ATP [cytosol] + H2O [cytosol] + Maltotetraose [extracellular space] → ADP [cytosol] + H+ [cytosol] + Maltotetraose [cytosol] + Phosphate [cytosol] | several | 3.6.3 | k79_18_1 and k79_18_2 | -
Maltose transport in via proton symport | H+ [extracellular space] + Maltose [extracellular space] → H+ [cytosol] + Maltose [cytosol] | several | - | k79_62_42 | -
Malate transport via proton symport (2 H) | 2 H+ [extracellular space] + L-Malate [extracellular space] → 2 H+ [cytosol] + L-Malate [cytosol] | several | - | k79_104_70 | -
D mannose transport in via proton symport | H+ [extracellular space] + D-Mannose [extracellular space] → H+ [cytosol] + D-Mannose [cytosol] | several | - | k79_62_42 | -
Sodium proton antiporter  HNA is 11 | H+ [extracellular space] + Sodium [cytosol] → H+ [cytosol] + Sodium [extracellular space] | several | - | k79_125_54 or k79_153_55 or k79_25_27 or k79_99_2 | -
Nicotinamide acid uptake | Nicotinamide [extracellular space] ⇌ Nicotinamide [cytosol] | several | - | - | -
Ammonia reversible transport | Ammonium [extracellular space] ⇌ Ammonium [cytosol] | several | - | k79_177_26 | -
NMN permease | NMN [extracellular space] → NMN [cytosol] | several | - | k79_50_2 | -
Nmntp | H+ [extracellular space] + NMN [extracellular space] → H+ [cytosol] + NMN [cytosol] | several | - | k79_50_2 | -
NO transport (diffusion) | Nitric oxide [extracellular space] ⇌ Nitric oxide [cytosol] | several | - | - | -
Octadecenoate  n C181  transport in via uniport | Octadecenoate (n-C18:1) [extracellular space] ⇌ Octadecenoate (n-C18:1) [cytosol] | several | - | - | -
Phenylacetaldehyde transport  extracellular | Phenylacetaldehyde [cytosol] ⇌ Phenylacetaldehyde [extracellular space] | several | - | - | -
Heme transport | Protoheme [extracellular space] ⇌ Protoheme [cytosol] | several | - | - | -
Pyridoxine transport via diffusion | Pyridoxine [extracellular space] ⇌ Pyridoxine [cytosol] | several | - | - | -
Spermidine transport in via proton antiport | H+ [extracellular space] + Spermidine [cytosol] → H+ [cytosol] + Spermidine [extracellular space] | several | - | - | -
Succinate transport via proton symport | H+ [extracellular space] + Succinate [extracellular space] → H+ [cytosol] + Succinate [cytosol] | several | - | k79_104_70 | -
Sucrose transport in via proton symport | H+ [extracellular space] + Sucrose [extracellular space] → H+ [cytosol] + Sucrose [cytosol] | several | - | k79_62_42 | -
Thymidine transport in via sodium symport | Sodium [extracellular space] + Thymidine [extracellular space] → Sodium [cytosol] + Thymidine [cytosol] | several | - | k79_171_21 | -
Thymine reversible transport via facilated diffusion | Thymine [extracellular space] ⇌ Thymine [cytosol] | several | - | k79_164_68 | -
Uracil transport via facilated diffusion | Uracil [extracellular space] ⇌ Uracil [cytosol] | several | - | k79_164_68 or k79_37_7 | -
Urea transport via facilitate diffusion | Urea [extracellular space] ⇌ Urea [cytosol] | several | - | - | -
Uridine transport in via proton symport | H+ [extracellular space] + Uridine [extracellular space] → H+ [cytosol] + Uridine [cytosol] | several | - | k79_171_21 | -
D xylose reversible transport | D-Xylose [extracellular space] ⇌ D-Xylose [cytosol] | several | - | k79_180_38 or (k79_153_2 and k79_153_4) | -

Genes: k79_126_31, k79_123_3, k79_123_4, k79_62_42, k79_153_45, k79_96_73, k79_160_24, k79_169_2, k79_171_48, k79_153_63, k79_104_70, k79_171_21, k79_127_31, k79_96_52, k79_104_65, k79_126_25, k79_13_21, k79_13_22, k79_13_23, k79_171_7, k79_21_42, k79_160_6, k79_27_44, k79_57_31, k79_120_6, k79_153_3, k79_153_2, k79_153_4, k79_164_68, k79_92_32, k79_75_93, k79_101_3, k79_18_1, k79_18_2, k79_125_54, k79_153_55, k79_25_27, k79_99_2, k79_177_26, k79_50_2, k79_37_7, k79_180_38